One subsystem of AGORA2 Klebsiella pneumoniae subsp pneumoniae KPNIH8, a genome-scale metabolic model of Klebsiella pneumoniae subsp pneumoniae KPNIH8, version 2.01: 3 reactions and 11 genes.
Reactions are grouped by the subsystem they have in other AGORA2 strains.

1. geranyl-diphosphate diphosphate-lyase [(3R)-linalool-forming]
   Geranyl diphosphate + H2O ⇌ (3R)-Linalool + Diphosphate  (cytoplasm)
   Genes: WP_002898432.1 or KPNIH8_RS07435

2. geranial:NAD+ oxidoreductase
   H2O + NAD+ + trans-Citral ⇌ Geranic acid + 2 H+ + NADH  (cytoplasm)
   Genes: WP_002905425.1 or WP_002920570.1 or WP_002913227.1 or KPNIH8_RS09140 or KPNIH8_RS16655

3. 3-hydroxy-5-methylhex-4-enoyl-CoA:NAD+ oxidoreductase
   3-Hydroxy-5-methylhex-4-enoyl-CoA + NAD+ ⇌ 5-Methyl-3-oxo-4-hexenoyl-CoA + H+ + NADH  (cytoplasm)
   Genes: WP_071526697.1 or KPNIH8_RS26700 or KPNIH8_RS22075 or KPNIH8_RS06980

Genes: WP_002898432.1, KPNIH8_RS07435, WP_002905425.1, WP_002920570.1, WP_002913227.1, KPNIH8_RS09140, KPNIH8_RS16655, WP_071526697.1, KPNIH8_RS26700, KPNIH8_RS22075, KPNIH8_RS06980

Subsystem: Geraniol degradation